# 2-Oxocarboxylic acid metabolism - Lentibacillus amyloliquefaciens
KEGG pathway lao01210
Organism: Lentibacillus amyloliquefaciens (Prokaryotes > Bacteria > Bacilli > Lentibacillus)
Derived from the reference map by orthology, which does not show that the pathway is active here.
Class: Pathway map

2-Oxocarboxylic acids, also called 2-oxo acids and alpha-keto acids, are the most elementary set of metabolites that includes pyruvate (2-oxopropanoate), 2-oxobutanoate, oxaloacetate (2-oxosuccinate) and 2-oxoglutarate. This diagram illustrates the architecture of chain extension and modification reaction modules for 2-oxocarboxylic acids. The chain extension module RM001 is a tricarboxylic pathway where acetyl-CoA derived carbon is used to extend the chain length by one. The chain modification modules RM002 (including RM032) and RM033, together with a reductive amination step (RC00006 or RC00036), generate basic and branched-chain amino acids, respectively. The modification module RM030 is used in the biosynthesis of glucosinolates, a class of plant secondary metabolites, for conversion to oxime followed by addition of thio-glucose moiety. Furthermore, the chain extension from 2-oxoadipate to 2-oxosuberate is followed by coenzyme B biosynthesis in methonogenic archaea.

Valine/isoleucine biosynthesis, pyruvate => valine / 2-oxobutanoate => isoleucine (module M00019, complete in this genome)
1) Pyruvate => (S)-2-Acetolactate. (S)-2-Acetolactate + CO2 <=> 2 Pyruvate (R00226, EC 2.2.1.6). Catalysed by acetolactate synthase I/II/III large subunit: AOX59_13965, AOX59_16515, AOX59_17595; acetolactate synthase I/III small subunit: AOX59_17600.
2) (S)-2-Acetolactate <=> 3-Hydroxy-3-methyl-2-oxobutanoic acid (R05071, EC 1.1.1.86). Catalysed by ketol-acid reductoisomerase: AOX59_17605.
3) 3-Hydroxy-3-methyl-2-oxobutanoic acid => (R)-2,3-Dihydroxy-3-methylbutanoate. (R)-2,3-Dihydroxy-3-methylbutanoate + NADP+ <=> 3-Hydroxy-3-methyl-2-oxobutanoic acid + NADPH + H+ (R04440, EC 1.1.1.86). Catalysed by ketol-acid reductoisomerase: AOX59_17605.
  Alternative to steps 2-3: (S)-2-Acetolactate => (R)-2,3-Dihydroxy-3-methylbutanoate. (R)-2,3-Dihydroxy-3-methylbutanoate + NADP+ <=> (S)-2-Acetolactate + NADPH + H+ (R04439, EC 1.1.1.86). Catalysed by ketol-acid reductoisomerase: AOX59_17605.
4) (R)-2,3-Dihydroxy-3-methylbutanoate => 3-Methyl-2-oxobutanoic acid. (R)-2,3-Dihydroxy-3-methylbutanoate <=> 3-Methyl-2-oxobutanoic acid + H2O (R04441, EC 4.2.1.9). Catalysed by dihydroxy-acid dehydratase: AOX59_17590.
5) 3-Methyl-2-oxobutanoic acid <=> L-Valine. L-Valine + 2-Oxoglutarate <=> 3-Methyl-2-oxobutanoic acid + L-Glutamate (R01214, EC 2.6.1.42). Catalysed by branched-chain amino acid aminotransferase: AOX59_17580.
6) New starting compound: 2-Oxobutanoate => (S)-2-Aceto-2-hydroxybutanoate. Pyruvate + 2-Oxobutanoate <=> (S)-2-Aceto-2-hydroxybutanoate + CO2 (R08648, EC 2.2.1.6). Catalysed by acetolactate synthase I/II/III large subunit: AOX59_13965, AOX59_16515, AOX59_17595; acetolactate synthase I/III small subunit: AOX59_17600.
7) (S)-2-Aceto-2-hydroxybutanoate <=> (R)-3-Hydroxy-3-methyl-2-oxopentanoate (R05069, EC 1.1.1.86). Catalysed by ketol-acid reductoisomerase: AOX59_17605.
8) (R)-3-Hydroxy-3-methyl-2-oxopentanoate => (R)-2,3-Dihydroxy-3-methylpentanoate. (R)-2,3-Dihydroxy-3-methylpentanoate + NADP+ <=> (R)-3-Hydroxy-3-methyl-2-oxopentanoate + NADPH + H+ (R05068, EC 1.1.1.86). Catalysed by ketol-acid reductoisomerase: AOX59_17605.
9) (R)-2,3-Dihydroxy-3-methylpentanoate => (S)-3-Methyl-2-oxopentanoic acid. (R)-2,3-Dihydroxy-3-methylpentanoate <=> (S)-3-Methyl-2-oxopentanoic acid + H2O (R05070, EC 4.2.1.9). Catalysed by dihydroxy-acid dehydratase: AOX59_17590.
10) (S)-3-Methyl-2-oxopentanoic acid <=> L-Isoleucine. L-Isoleucine + 2-Oxoglutarate <=> (S)-3-Methyl-2-oxopentanoic acid + L-Glutamate (R02199, EC 2.6.1.42). Catalysed by branched-chain amino acid aminotransferase: AOX59_17580.

Citrate cycle, first carbon oxidation, oxaloacetate => 2-oxoglutarate (module M00010, complete in this genome)
1) Oxaloacetate + Acetyl-CoA => Citrate. Citrate + CoA <=> Acetyl-CoA + H2O + Oxaloacetate (R00351, EC 2.3.3.1). Catalysed by citrate synthase: AOX59_06795.
2) Citrate => Isocitrate. Citrate <=> cis-Aconitate + H2O (R01325, EC 4.2.1.3). Catalysed by aconitate hydratase: AOX59_00950, AOX59_04200, AOX59_12105. Then: Isocitrate <=> cis-Aconitate + H2O (R01900, EC 4.2.1.3). Catalysed by aconitate hydratase: AOX59_00950, AOX59_04200, AOX59_12105. Alternatively: Citrate <=> Isocitrate (R01324, EC 4.2.1.3). Catalysed by aconitate hydratase: AOX59_00950, AOX59_04200, AOX59_12105.
3) Isocitrate => 2-Oxoglutarate. Isocitrate + NADP+ <=> Oxalosuccinate + NADPH + H+ (R01899, EC 1.1.1.42). Catalysed by isocitrate dehydrogenase: AOX59_06790. Then: Oxalosuccinate <=> 2-Oxoglutarate + CO2 (R00268, EC 1.1.1.42). Catalysed by isocitrate dehydrogenase: AOX59_06790. Alternatively: Isocitrate + NADP+ <=> 2-Oxoglutarate + CO2 + NADPH + H+ (R00267, EC 1.1.1.42). Catalysed by isocitrate dehydrogenase: AOX59_06790.

Ornithine biosynthesis, glutamate => ornithine (module M00028, complete in this genome)
1) L-Glutamate => N-Acetyl-L-glutamate. Acetyl-CoA + L-Glutamate <=> CoA + N-Acetyl-L-glutamate (R00259, EC 2.3.1.1). Catalysed by glutamate N-acetyltransferase / amino-acid N-acetyltransferase: AOX59_07410.
2) N-Acetyl-L-glutamate => N-Acetyl-L-glutamate 5-phosphate. ATP + N-Acetyl-L-glutamate <=> ADP + N-Acetyl-L-glutamate 5-phosphate (R02649, EC 2.7.2.8). Catalysed by acetylglutamate kinase: AOX59_07405.
3) N-Acetyl-L-glutamate 5-phosphate => N-Acetyl-L-glutamate 5-semialdehyde. N-Acetyl-L-glutamate 5-semialdehyde + Orthophosphate + NADP+ <=> N-Acetyl-L-glutamate 5-phosphate + NADPH + H+ (R03443, EC 1.2.1.38). Catalysed by N-acetyl-gamma-glutamyl-phosphate reductase: AOX59_07415.
4) N-Acetyl-L-glutamate 5-semialdehyde => N-Acetylornithine. N-Acetylornithine + 2-Oxoglutarate <=> N-Acetyl-L-glutamate 5-semialdehyde + L-Glutamate (R02283, EC 2.6.1.11). Catalysed by acetylornithine/N-succinyldiaminopimelate aminotransferase: AOX59_07400.
5) N-Acetylornithine => L-Ornithine. N-Acetylornithine + L-Glutamate <=> L-Ornithine + N-Acetyl-L-glutamate (R02282, EC 2.3.1.35). Catalysed by glutamate N-acetyltransferase / amino-acid N-acetyltransferase: AOX59_07410.

Leucine biosynthesis, 2-oxoisovalerate => 2-oxoisocaproate (module M00432, complete in this genome)
1) 3-Methyl-2-oxobutanoic acid + Acetyl-CoA => alpha-Isopropylmalate. alpha-Isopropylmalate + CoA <=> Acetyl-CoA + 3-Methyl-2-oxobutanoic acid + H2O (R01213, EC 2.3.3.13). Catalysed by 2-isopropylmalate synthase: AOX59_17610.
2) alpha-Isopropylmalate => (2R,3S)-3-Isopropylmalate. alpha-Isopropylmalate <=> 2-Isopropylmaleate + H2O (R03968, EC 4.2.1.33). Catalysed by 3-isopropylmalate/(R)-2-methylmalate dehydratase large subunit: AOX59_17620; 3-isopropylmalate/(R)-2-methylmalate dehydratase small subunit: AOX59_17625. Then: (2R,3S)-3-Isopropylmalate <=> 2-Isopropylmaleate + H2O (R04001, EC 4.2.1.33). Catalysed by 3-isopropylmalate/(R)-2-methylmalate dehydratase large subunit: AOX59_17620; 3-isopropylmalate/(R)-2-methylmalate dehydratase small subunit: AOX59_17625.
3) (2R,3S)-3-Isopropylmalate => 4-Methyl-2-oxopentanoate. (2R,3S)-3-Isopropylmalate + NAD+ <=> (2S)-2-Isopropyl-3-oxosuccinate + NADH + H+ (R04426, EC 1.1.1.85). Catalysed by 3-isopropylmalate dehydrogenase: AOX59_17615. Then: 4-Methyl-2-oxopentanoate + CO2 <=> (2S)-2-Isopropyl-3-oxosuccinate (R01652). Non-enzymatic.

Ectoine biosynthesis, aspartate => ectoine (module M00033, complete in this genome)
1) L-Aspartate => 4-Phospho-L-aspartate. ATP + L-Aspartate <=> ADP + 4-Phospho-L-aspartate (R00480, EC 2.7.2.4). Catalysed by aspartate kinase: AOX59_02595, AOX59_05080.
2) 4-Phospho-L-aspartate => L-Aspartate 4-semialdehyde. L-Aspartate 4-semialdehyde + Orthophosphate + NADP+ <=> 4-Phospho-L-aspartate + NADPH + H+ (R02291, EC 1.2.1.11). Catalysed by aspartate-semialdehyde dehydrogenase: AOX59_02590.
3) L-Aspartate 4-semialdehyde => L-2,4-Diaminobutanoate. L-Glutamate + L-Aspartate 4-semialdehyde <=> 2-Oxoglutarate + L-2,4-Diaminobutanoate (R06977, EC 2.6.1.76). Catalysed by diaminobutyrate-2-oxoglutarate transaminase: AOX59_08210.
4) L-2,4-Diaminobutanoate => N(gamma)-Acetyldiaminobutyrate. L-2,4-Diaminobutanoate + Acetyl-CoA <=> N(gamma)-Acetyldiaminobutyrate + CoA (R06978, EC 2.3.1.178). Catalysed by L-2,4-diaminobutyric acid acetyltransferase: AOX59_08215.
5) N(gamma)-Acetyldiaminobutyrate => Ectoine. N(gamma)-Acetyldiaminobutyrate <=> H2O + Ectoine (R06979, EC 4.2.1.108). Catalysed by L-ectoine synthase: ectC (AOX59_08205).

Isoleucine biosynthesis, pyruvate => 2-oxobutanoate (module M00535, partly present)
1) Pyruvate => (R)-2-Methylmalate. Reaction R07399. No gene is listed for this step.
2) (R)-2-Methylmalate => 2-Methylmaleate. (R)-2-Methylmalate <=> 2-Methylmaleate + H2O (R03896, EC 4.2.1.35). Catalysed by 3-isopropylmalate/(R)-2-methylmalate dehydratase large subunit: AOX59_17620; 3-isopropylmalate/(R)-2-methylmalate dehydratase small subunit: AOX59_17625.
3) 2-Methylmaleate => D-erythro-3-Methylmalate. 2-Methylmaleate + H2O <=> D-erythro-3-Methylmalate (R03898, EC 4.2.1.35). Catalysed by 3-isopropylmalate/(R)-2-methylmalate dehydratase large subunit: AOX59_17620; 3-isopropylmalate/(R)-2-methylmalate dehydratase small subunit: AOX59_17625.
4) D-erythro-3-Methylmalate => 2-Oxobutanoate. 2-Oxobutanoate + CO2 + NADH + H+ <=> D-erythro-3-Methylmalate + NAD+ (R00994, EC 1.1.1.85). Catalysed by 3-isopropylmalate dehydrogenase: AOX59_17615.

Further reactions
  Links 2-Oxoglutarate + L-Phenylalanine and L-Glutamate + Phenylpyruvate. L-Phenylalanine + 2-Oxoglutarate <=> Phenylpyruvate + L-Glutamate (R00694, EC 2.6.1.1). Catalysed by aspartate aminotransferase: AOX59_04540.
  Links 2-Oxoglutarate + L-Tyrosine and L-Glutamate + 3-(4-Hydroxyphenyl)pyruvate. L-Tyrosine + 2-Oxoglutarate <=> 3-(4-Hydroxyphenyl)pyruvate + L-Glutamate (R00734, EC 2.6.1.1). Catalysed by aspartate aminotransferase: AOX59_04540.
  2-Oxoglutarate => Succinyl-CoA. 2-Oxoglutarate + CoA + NAD+ <=> Succinyl-CoA + CO2 + NADH + H+ (R08549, EC 1.2.1.105). Catalysed by 2-oxoglutarate dehydrogenase E1 component: AOX59_09040; dihydrolipoyl dehydrogenase: AOX59_01230, AOX59_05060, AOX59_16275; 2-oxoglutarate dehydrogenase E2 component (dihydrolipoamide succinyltransferase): AOX59_09035.
  2-Oxoadipate => Glutaryl-CoA. 2-Oxoadipate + CoA + NAD+ <=> Glutaryl-CoA + CO2 + NADH + H+ (R01933, EC 1.2.1.-). Catalysed by dihydrolipoyl dehydrogenase: AOX59_01230, AOX59_05060, AOX59_16275; 2-oxoglutarate dehydrogenase E2 component (dihydrolipoamide succinyltransferase): AOX59_09035.
  Pyruvate => Acetyl-CoA. Pyruvate + CoA + NAD+ <=> Acetyl-CoA + CO2 + NADH + H+ (R00209, EC 1.2.1.104). Catalysed by pyruvate dehydrogenase E1 component subunit alpha: AOX59_01215; pyruvate dehydrogenase E1 component subunit beta: AOX59_01220; dihydrolipoyl dehydrogenase: AOX59_01230, AOX59_05060, AOX59_16275; pyruvate dehydrogenase E2 component (dihydrolipoyllysine-residue acetyltransferase): AOX59_01225, AOX59_16270.
  3-Methyl-2-oxobutanoic acid => 2-Methylpropanoyl-CoA. 3-Methyl-2-oxobutanoic acid + CoA + NAD+ <=> 2-Methylpropanoyl-CoA + CO2 + NADH + H+ (R01210, EC 1.2.1.25). Catalysed by 2-oxoisovalerate dehydrogenase E1 component subunit alpha: AOX59_05055; 2-oxoisovalerate dehydrogenase E1 component subunit beta: AOX59_05050; dihydrolipoyl dehydrogenase: AOX59_01230, AOX59_05060, AOX59_16275; 2-oxoisovalerate dehydrogenase E2 component (dihydrolipoyl transacylase): AOX59_05045.
  2-Oxobutanoate <=> (S)-2-Aminobutanoate. (S)-2-Aminobutanoate + 2-Oxoglutarate <=> 2-Oxobutanoate + L-Glutamate (R10991, EC 2.6.1.42). Catalysed by branched-chain amino acid aminotransferase: AOX59_17580.
  (S)-3-Methyl-2-oxopentanoic acid => (S)-2-Methylbutanoyl-CoA. (S)-3-Methyl-2-oxopentanoic acid + CoA + NAD+ <=> (S)-2-Methylbutanoyl-CoA + CO2 + NADH + H+ (R03171, EC 1.2.1.25). Catalysed by 2-oxoisovalerate dehydrogenase E1 component subunit alpha: AOX59_05055; 2-oxoisovalerate dehydrogenase E1 component subunit beta: AOX59_05050; dihydrolipoyl dehydrogenase: AOX59_01230, AOX59_05060, AOX59_16275; 2-oxoisovalerate dehydrogenase E2 component (dihydrolipoyl transacylase): AOX59_05045.
  Oxaloacetate <=> L-Aspartate. L-Aspartate + 2-Oxoglutarate <=> Oxaloacetate + L-Glutamate (R00355, EC 2.6.1.1). Catalysed by aspartate aminotransferase: AOX59_04540.
  alpha-Isopropylmalate => (2R,3S)-3-Isopropylmalate. (2R,3S)-3-Isopropylmalate <=> alpha-Isopropylmalate (R10170, EC 4.2.1.33). Catalysed by 3-isopropylmalate/(R)-2-methylmalate dehydratase large subunit: AOX59_17620; 3-isopropylmalate/(R)-2-methylmalate dehydratase small subunit: AOX59_17625.
  (2R,3S)-3-Isopropylmalate => 4-Methyl-2-oxopentanoate. (2R,3S)-3-Isopropylmalate + NAD+ <=> 4-Methyl-2-oxopentanoate + CO2 + NADH + H+ (R10052, EC 1.1.1.85). Catalysed by 3-isopropylmalate dehydrogenase: AOX59_17615.
  4-Methyl-2-oxopentanoate <=> L-Leucine. L-Leucine + 2-Oxoglutarate <=> 4-Methyl-2-oxopentanoate + L-Glutamate (R01090, EC 2.6.1.42). Catalysed by branched-chain amino acid aminotransferase: AOX59_17580.
  4-Methyl-2-oxopentanoate => 3-Methylbutanoyl-CoA. 4-Methyl-2-oxopentanoate + CoA + NAD+ <=> 3-Methylbutanoyl-CoA + CO2 + NADH + H+ (R01651, EC 1.2.1.25). Catalysed by 2-oxoisovalerate dehydrogenase E1 component subunit alpha: AOX59_05055; 2-oxoisovalerate dehydrogenase E1 component subunit beta: AOX59_05050; dihydrolipoyl dehydrogenase: AOX59_01230, AOX59_05060, AOX59_16275; 2-oxoisovalerate dehydrogenase E2 component (dihydrolipoyl transacylase): AOX59_05045.
  2-(2'-Methylthio)ethylmalic acid <=> 3-(2'-Methylthio)ethylmalic acid (R08620, EC 4.2.1.170). Catalysed by 3-isopropylmalate/(R)-2-methylmalate dehydratase large subunit: AOX59_17620.
  Links 2-Oxo-5-methylthiopentanoic acid and Homomethionine. 2-Oxo-5-methylthiopentanoic acid + L-Amino acid <=> Homomethionine + 2-Oxo acid (R08622, EC 2.6.1.-). Catalysed by branched-chain amino acid aminotransferase: AOX59_17580.
  2-(3'-Methylthio)propylmalic acid <=> 3-(3'-Methylthio)propylmalic acid (R08624, EC 4.2.1.170). Catalysed by 3-isopropylmalate/(R)-2-methylmalate dehydratase large subunit: AOX59_17620.
  Links 2-Oxo-6-methylthiohexanoic acid and Dihomomethionine. 2-Oxo-6-methylthiohexanoic acid + L-Amino acid <=> Dihomomethionine + 2-Oxo acid (R08626, EC 2.6.1.-). Catalysed by branched-chain amino acid aminotransferase: AOX59_17580.
  2-(4'-Methylthio)butylmalic acid <=> 3-(4'-Methylthio)butylmalic acid (R08628, EC 4.2.1.170). Catalysed by 3-isopropylmalate/(R)-2-methylmalate dehydratase large subunit: AOX59_17620.
  2-(5'-Methylthio)pentylmalic acid <=> 3-(5'-Methylthio)pentylmalic acid (R08634, EC 4.2.1.170). Catalysed by 3-isopropylmalate/(R)-2-methylmalate dehydratase large subunit: AOX59_17620.
  2-(6'-Methylthio)hexylmalic acid <=> 3-(6'-Methylthio)hexylmalic acid (R08641, EC 4.2.1.170). Catalysed by 3-isopropylmalate/(R)-2-methylmalate dehydratase large subunit: AOX59_17620.
  2-(7'-Methylthio)heptylmalic acid <=> 3-(7'-Methylthio)heptylmalic acid (R08645, EC 4.2.1.170). Catalysed by 3-isopropylmalate/(R)-2-methylmalate dehydratase large subunit: AOX59_17620.

Modules complete in this genome
  Valine/isoleucine biosynthesis, pyruvate => valine / 2-oxobutanoate => isoleucine (M00019)
  Ornithine biosynthesis, glutamate => ornithine (M00028)
  Ectoine biosynthesis, aspartate => ectoine (M00033)
  Citrate cycle, first carbon oxidation, oxaloacetate => 2-oxoglutarate (M00010)
  Leucine biosynthesis, 2-oxoisovalerate => 2-oxoisocaproate (M00432)
  Pyruvate oxidation, pyruvate => acetyl-CoA (M00307)
